Streptomycin biosynthesis in Parageobacillus toebii
Subsystem of Parageobacillus_toebii_MAG_03_testmultiplegenomes (TheMEMOLab/SalmonMicrobialGenomeAtlas_SMGA), a genome-scale metabolic model of Parageobacillus toebii. It holds 6 reactions and 3 genes.
The model file names no subsystems; reactions are grouped by the subsystem or pathway that their identifiers have in BiGG, VMH, KEGG or MetaCyc, so a group may be only a fragment of its pathway.

- ATP + D-Glucose <=> H+ + ADP + D-Glucose 6-phosphate in the cytosol. ATP D glucose 6 phosphotransferase (EC 2.7.1.1, 2.7.1.2), encoded by Parageobacillus_toebii_MAG_03__testmultiplegenomes.RAST.CDS.652 or Parageobacillus_toebii_MAG_03__testmultiplegenomes.RAST.CDS.653.
- H2O + 1D-myo-Inositol 3-phosphate => Phosphate + Myo-Inositol in the cytosol. 1D myo Inositol 3 phosphate phosphohydrolase (EC 3.1.3.25), encoded by Parageobacillus_toebii_MAG_03__testmultiplegenomes.RAST.CDS.699.
- D-Glucose 1-phosphate + DTTP => Diphosphate + DTDPglucose in the cytosol. dTTP alpha D glucose 1 phosphate thymidylyltransferase (EC 2.7.7.24), encoded by unknown gene.
- DTDPglucose => H2O + DTDP-4-dehydro-6-deoxy-D-glucose in the cytosol. dTDPglucose 4 6 hydro lyase (EC 4.2.1.46), encoded by unknown gene.
- DTDP-4-dehydro-6-deoxy-D-glucose => DTDP-4-dehydro-6-deoxy-L-mannose in the cytosol. dTDP 4 dehydro 6 deoxy D glucose 3 5 epimerase (EC 5.1.3.13), encoded by unknown gene.
- H+ + NADPH + DTDP-4-dehydro-6-deoxy-L-mannose => NADP+ + DTDP-L-rhamnose in the cytosol. dTDP 6 deoxy L mannose NADP plus 4 oxidoreductase (EC 1.1.1.133), encoded by unknown gene.

Genes: Parageobacillus_toebii_MAG_03__testmultiplegenomes.RAST.CDS.652, Parageobacillus_toebii_MAG_03__testmultiplegenomes.RAST.CDS.653, Parageobacillus_toebii_MAG_03__testmultiplegenomes.RAST.CDS.699